A KEGG organism pathway
Organism: Mycobacterium tuberculosis Haarlem/NITR202 (Prokaryotes > Bacteria > Actinomycetota > Mycobacterium)
Genes are placed on KEGG's reference pathway by orthology. The organism may not use every step.

## Reactions
* 1D-myo-Inositol 3-phosphate => myo-Inositol. 1D-myo-Inositol 3-phosphate + H2O <=> myo-Inositol + Orthophosphate (R01187, EC 3.1.3.25). Catalysed by myo-inositol-1(or 4)-monophosphatase: I917_11315.
* 1-Phosphatidyl-D-myo-inositol => Inositol 1-phosphate. 1-Phosphatidyl-D-myo-inositol + H2O <=> Inositol 1-phosphate + 1,2-Diacyl-sn-glycerol (R03332, EC 3.1.4.3). Catalysed by phospholipase C: I917_16505.
* Inositol 1-phosphate => myo-Inositol. Inositol 1-phosphate + H2O <=> myo-Inositol + Orthophosphate (R01185, EC 3.1.3.25). Catalysed by myo-inositol-1(or 4)-monophosphatase: I917_11315.
* Glycerone phosphate => D-Glyceraldehyde 3-phosphate. D-Glyceraldehyde 3-phosphate <=> Glycerone phosphate (R01015, EC 5.3.1.1). Catalysed by triosephosphate isomerase (TIM): tpiA (I917_10220).
* 1D-myo-Inositol 3-phosphate => 1-Phosphatidyl-1D-myo-inositol 3-phosphate. 1D-myo-Inositol 3-phosphate + CDP-diacylglycerol <=> 1-Phosphatidyl-1D-myo-inositol 3-phosphate + CMP (R13328, EC 2.7.8.-). Catalysed by phosphatidylinositol phosphate synthase: I917_18435.
* myo-Inositol 4-phosphate => myo-Inositol. myo-Inositol 4-phosphate + H2O <=> myo-Inositol + Orthophosphate (R01186, EC 3.1.3.25). Catalysed by myo-inositol-1(or 4)-monophosphatase: I917_11315.
* D-Glucose 6-phosphate <=> 1D-myo-Inositol 3-phosphate (R07324, EC 5.5.1.4). Catalysed by myo-inositol-1-phosphate synthase: I917_00295.

## Other genes on the map
* I917_23275: acid phosphatase [K21302; EC 3.1.3.64]

The pathway described above: Inositol phosphate metabolism - Mycobacterium tuberculosis Haarlem/NITR202
KEGG pathway mtuh00562
Class: Metabolism > Carbohydrate metabolism
